Purine catabolism in uncultured Ruminococcus sp ERR1022393
Subsystem of AGORA2 uncultured Ruminococcus sp ERR1022393, a genome-scale metabolic model of uncultured Ruminococcus sp ERR1022393, version 2.01. It holds 7 reactions and 5 genes.

1. Purine-Nucleoside Phosphorylase (Deoxyadenosine) (PUNP2), EC 2.4.2.1
   2-deoxyadenosine + hydrogenphosphate <-> 2-Deoxy-D-ribose 1-phosphate + Adenine  (cytosol)
   Genes: uncultured_Ruminococcus_sp_ERR1022393.RAST.CDS.4547 or uncultured_Ruminococcus_sp_ERR1022393.RAST.CDS.1230

2. Purine-Nucleoside Phosphorylase (Deoxyguanosine) (PUNP4), EC 2.4.2.1, 2.4.2.4
   Deoxyguanosine + hydrogenphosphate <-> 2-Deoxy-D-ribose 1-phosphate + Guanine  (cytosol)
   Genes: uncultured_Ruminococcus_sp_ERR1022393.RAST.CDS.1230 or uncultured_Ruminococcus_sp_ERR1022393.RAST.CDS.4547

3. Purine-Nucleoside Phosphorylase (Deoxyinosine) (PUNP6), EC 2.4.2.1, 2.4.2.4
   Deoxyinosine + hydrogenphosphate <-> 2-Deoxy-D-ribose 1-phosphate + Hypoxanthine  (cytosol)
   Genes: uncultured_Ruminococcus_sp_ERR1022393.RAST.CDS.1230 or uncultured_Ruminococcus_sp_ERR1022393.RAST.CDS.4547

4. Purine-Nucleoside Phosphorylase (Inosine) (PUNP5), EC 2.4.2.1, 2.4.2.15
   Inosine + hydrogenphosphate <-> Hypoxanthine + alpha-D-Ribose 1-phosphate  (cytosol)
   Genes: uncultured_Ruminococcus_sp_ERR1022393.RAST.CDS.4547 or uncultured_Ruminococcus_sp_ERR1022393.RAST.CDS.1230

5. Purine-Nucleoside Phosphorylase (Guanosine) (PUNP3), EC 2.4.2.1, 2.4.2.15
   Guanosine + hydrogenphosphate <-> Guanine + alpha-D-Ribose 1-phosphate  (cytosol)
   Genes: uncultured_Ruminococcus_sp_ERR1022393.RAST.CDS.1230 or uncultured_Ruminococcus_sp_ERR1022393.RAST.CDS.4547

6. Xanthine phosphoribosyltransferase, reversible (XPPTr), EC 2.4.2.22, 2.4.2.8
   Diphosphate + Xanthosine 5-phosphate <-> 5-Phospho-alpha-D-ribose 1-diphosphate + Xanthine  (cytosol)
   Genes: uncultured_Ruminococcus_sp_ERR1022393.RAST.CDS.5786

7. Guanosine 5-Triphosphate Pyrophosphohydrolase (r0119), EC 3.6.1.19
   GTP + Water -> GMP + proton + Diphosphate  (cytosol)
   Genes: uncultured_Ruminococcus_sp_ERR1022393.RAST.CDS.1916 or uncultured_Ruminococcus_sp_ERR1022393.RAST.CDS.2166